# Biosynthesis of cofactors - Streptomyces malaysiensis subsp. malaysiensis DSM 4137 (part 1 of 2)
KEGG pathway smal01240
Organism: Streptomyces malaysiensis subsp. malaysiensis DSM 4137 (Prokaryotes > Bacteria > Actinomycetota > Streptomyces)
Genes are placed on KEGG's reference pathway by orthology. The organism may not use every step.
Class: Pathway map

[Heme biosynthesis, plants and bacteria, glutamate => heme (module M00121, complete in this genome)]
Step 1: L-Glutamate => L-Glutamyl-tRNA(Glu). tRNA(Glu) + L-Glutamate + ATP <=> L-Glutamyl-tRNA(Glu) + Diphosphate + AMP (R05578, EC 6.1.1.17). Catalysed by glutamyl-tRNA synthetase: SMALA_5513.
Step 2: L-Glutamyl-tRNA(Glu) => (S)-4-Amino-5-oxopentanoate. L-Glutamyl-tRNA(Glu) + NADPH + H+ <=> (S)-4-Amino-5-oxopentanoate + tRNA(Glu) + NADP+ (R04109, EC 1.2.1.70). Catalysed by glutamyl-tRNA reductase: SMALA_4304.
Step 3: (S)-4-Amino-5-oxopentanoate => 5-Aminolevulinate. 5-Aminolevulinate <=> (S)-4-Amino-5-oxopentanoate (R02272, EC 5.4.3.8). Catalysed by glutamate-1-semialdehyde 2,1-aminomutase: SMALA_4328.
Step 4: 5-Aminolevulinate => Porphobilinogen. 2 5-Aminolevulinate <=> Porphobilinogen + 2 H2O (R00036, EC 4.2.1.24). Catalysed by porphobilinogen synthase: SMALA_4307.
Step 5: Porphobilinogen => Hydroxymethylbilane. 4 Porphobilinogen + H2O <=> Hydroxymethylbilane + 4 Ammonia (R00084, EC 2.5.1.61). Catalysed by hydroxymethylbilane synthase: SMALA_4305, SMALA_6081.
Step 6: Hydroxymethylbilane => Uroporphyrinogen III. Hydroxymethylbilane <=> Uroporphyrinogen III + H2O (R03165, EC 4.2.1.75). Catalysed by uroporphyrinogen-III synthase: SMALA_3047; uroporphyrinogen III methyltransferase / synthase: SMALA_4306.
Step 7: Uroporphyrinogen III => Coproporphyrinogen III. Uroporphyrinogen III <=> Coproporphyrinogen III + 4 CO2 (R03197, EC 4.1.1.37). Catalysed by uroporphyrinogen decarboxylase: SMALA_5893.
Step 8: Coproporphyrinogen III => Protoporphyrinogen IX. Coproporphyrinogen III + 2 S-Adenosyl-L-methionine <=> Protoporphyrinogen IX + 2 CO2 + 2 L-Methionine + 2 5'-Deoxyadenosine (R06895, EC 1.3.98.3). Catalysed by oxygen-independent coproporphyrinogen III oxidase: SMALA_6359.
Step 9: Protoporphyrinogen IX => Protoporphyrin. Protoporphyrinogen IX + 3 Oxygen <=> Protoporphyrin + 3 Hydrogen peroxide (R03222, EC 1.3.3.4). Catalysed by protoporphyrinogen/coproporphyrinogen III oxidase: SMALA_5900.
Step 10: Protoporphyrin => Heme. Protoporphyrin + Fe2+ <=> Heme + 2 H+ (R00310, EC 4.98.1.1). Catalysed by protoporphyrin/coproporphyrin ferrochelatase: SMALA_5760.

[Cobalamin biosynthesis, cobyrinate a,c-diamide => cobalamin (module M00122, complete in this genome)]
Step 1: Cob(II)yrinate a,c diamide => Adenosyl cobyrinate a,c diamide. 2 ATP + 2 Cob(II)yrinate a,c diamide + [Reduced NADPH---hemoprotein reductase] <=> 2 Triphosphate + 2 Adenosyl cobyrinate a,c diamide + [Oxidized NADPH---hemoprotein reductase] (R12184, EC 2.5.1.17). Catalysed by cob(I)alamin adenosyltransferase: SMALA_1324, SMALA_5324; cob(I)alamin adenosyltransferase: SMALA_1814.
Step 2: Adenosyl cobyrinate a,c diamide => Adenosyl cobyrinate hexaamide. Adenosyl cobyrinate a,c diamide + 4 L-Glutamine + 4 ATP + 4 H2O <=> Adenosyl cobyrinate hexaamide + 4 L-Glutamate + 4 Orthophosphate + 4 ADP (R05225, EC 6.3.5.10). Catalysed by adenosylcobyric acid synthase: SMALA_1812.
Step 3: Adenosyl cobyrinate hexaamide => Adenosyl cobinamide. ATP + Adenosyl cobyrinate hexaamide + (R)-1-Aminopropan-2-ol <=> ADP + Orthophosphate + Adenosyl cobinamide (R07302, EC 6.3.1.10). Catalysed by adenosylcobinamide-phosphate synthase: SMALA_1811.
Step 4: Adenosyl cobinamide => Adenosyl cobinamide phosphate. Adenosyl cobinamide + ATP <=> Adenosyl cobinamide phosphate + ADP (R05221, EC 2.7.1.156). Catalysed by adenosylcobinamide kinase / adenosylcobinamide-phosphate guanylyltransferase: SMALA_2099. Alternatively: Adenosyl cobinamide + GTP <=> Adenosyl cobinamide phosphate + GDP (R06558, EC 2.7.1.156). Catalysed by adenosylcobinamide kinase / adenosylcobinamide-phosphate guanylyltransferase: SMALA_2099.
  Alternative to steps 3-4: Adenosyl cobyrinate hexaamide => Adenosyl cobinamide phosphate. Adenosyl cobyrinate hexaamide + D-1-Aminopropan-2-ol O-phosphate + ATP <=> Adenosyl cobinamide phosphate + ADP + Orthophosphate (R06529, EC 6.3.1.10). Catalysed by adenosylcobinamide-phosphate synthase: SMALA_1811.
Step 5: Adenosyl cobinamide phosphate => Adenosine-GDP-cobinamide. Adenosyl cobinamide phosphate + GTP <=> Adenosine-GDP-cobinamide + Diphosphate (R05222, EC 2.7.7.62). Catalysed by adenosylcobinamide kinase / adenosylcobinamide-phosphate guanylyltransferase: SMALA_2099.
Step 6: New starting compound: Dimethylbenzimidazole => N1-(5-Phospho-alpha-D-ribosyl)-5,6-dimethylbenzimidazole. Nicotinate D-ribonucleotide + Dimethylbenzimidazole <=> Nicotinate + N1-(5-Phospho-alpha-D-ribosyl)-5,6-dimethylbenzimidazole + H+ (R04148, EC 2.4.2.21). Catalysed by nicotinate-nucleotide--dimethylbenzimidazole phosphoribosyltransferase: SMALA_2100, SMALA_6440.
Step 7: N1-(5-Phospho-alpha-D-ribosyl)-5,6-dimethylbenzimidazole => alpha-Ribazole. N1-(5-Phospho-alpha-D-ribosyl)-5,6-dimethylbenzimidazole + H2O <=> alpha-Ribazole + Orthophosphate (R04594, EC 3.1.3.73). Catalysed by ribonuclease H / adenosylcobalamin/alpha-ribazole phosphatase: SMALA_2244.
Step 8: Adenosine-GDP-cobinamide + alpha-Ribazole => Cobamide coenzyme. Cobamide coenzyme + GMP <=> Adenosine-GDP-cobinamide + alpha-Ribazole (R05223, EC 2.7.8.26). Catalysed by adenosylcobinamide-GDP ribazoletransferase: SMALA_2101.

[Riboflavin biosynthesis, plants and bacteria, GTP => riboflavin/FMN/FAD (module M00125, complete in this genome)]
Step 1: GTP => 2,5-Diamino-6-(5-phospho-D-ribosylamino)pyrimidin-4(3H)-one. GTP + 4 H2O <=> Formate + 2,5-Diamino-6-(5-phospho-D-ribosylamino)pyrimidin-4(3H)-one + 2 Orthophosphate (R00425, EC 3.5.4.25). Catalysed by GTP cyclohydrolase II: SMALA_2336; 3,4-dihydroxy 2-butanone 4-phosphate synthase / GTP cyclohydrolase II: SMALA_1581, SMALA_6576.
Step 2: 2,5-Diamino-6-(5-phospho-D-ribosylamino)pyrimidin-4(3H)-one => 5-Amino-6-(5'-phosphoribosylamino)uracil. 2,5-Diamino-6-(5-phospho-D-ribosylamino)pyrimidin-4(3H)-one + H2O <=> 5-Amino-6-(5'-phosphoribosylamino)uracil + Ammonia (R03459, EC 3.5.4.26). Catalysed by diaminohydroxyphosphoribosylaminopyrimidine deaminase / 5-amino-6-(5-phosphoribosylamino)uracil reductase: SMALA_6574.
Step 3: 5-Amino-6-(5'-phosphoribosylamino)uracil => 5-Amino-6-(5'-phospho-D-ribitylamino)uracil. 5-Amino-6-(5'-phospho-D-ribitylamino)uracil + NADP+ <=> 5-Amino-6-(5'-phosphoribosylamino)uracil + NADPH + H+ (R03458, EC 1.1.1.193). Catalysed by diaminohydroxyphosphoribosylaminopyrimidine deaminase / 5-amino-6-(5-phosphoribosylamino)uracil reductase: SMALA_6574.
Step 4: 5-Amino-6-(5'-phospho-D-ribitylamino)uracil => 5-Amino-6-(1-D-ribitylamino)uracil. 5-Amino-6-(5'-phospho-D-ribitylamino)uracil + H2O <=> 5-Amino-6-(1-D-ribitylamino)uracil + Orthophosphate (R07280, EC 3.1.3.104). Catalysed by FMN hydrolase / 5-amino-6-(5-phospho-D-ribitylamino)uracil phosphatase: SMALA_1535, SMALA_4026, SMALA_6796.
Step 5: New starting compound: D-Ribulose 5-phosphate => L-3,4-Dihydroxybutan-2-one 4-phosphate. D-Ribulose 5-phosphate <=> L-3,4-Dihydroxybutan-2-one 4-phosphate + Formate (R07281, EC 4.1.99.12). Catalysed by 3,4-dihydroxy 2-butanone 4-phosphate synthase / GTP cyclohydrolase II: SMALA_1581, SMALA_6576.
Step 6: 5-Amino-6-(1-D-ribitylamino)uracil + L-3,4-Dihydroxybutan-2-one 4-phosphate => 6,7-Dimethyl-8-(D-ribityl)lumazine. 5-Amino-6-(1-D-ribitylamino)uracil + L-3,4-Dihydroxybutan-2-one 4-phosphate <=> 6,7-Dimethyl-8-(D-ribityl)lumazine + 2 H2O + Orthophosphate (R04457, EC 2.5.1.78). Catalysed by 6,7-dimethyl-8-ribityllumazine synthase: SMALA_6577.
Step 7: 6,7-Dimethyl-8-(D-ribityl)lumazine => Riboflavin. 2 6,7-Dimethyl-8-(D-ribityl)lumazine <=> Riboflavin + 5-Amino-6-(1-D-ribitylamino)uracil (R00066, EC 2.5.1.9). Catalysed by riboflavin synthase: SMALA_6575.
Step 8: Riboflavin => FMN. ATP + Riboflavin <=> ADP + FMN (R00549, EC 2.7.1.26). Catalysed by riboflavin kinase / FMN adenylyltransferase: SMALA_5630.
Step 9: FMN => FAD. ATP + FMN <=> Diphosphate + FAD (R00161, EC 2.7.7.2). Catalysed by riboflavin kinase / FMN adenylyltransferase: SMALA_5630.

[Heme biosynthesis, bacteria, glutamyl-tRNA => coproporphyrin III => heme (module M00926, complete in this genome)]
Step 1: L-Glutamyl-tRNA(Glu) => (S)-4-Amino-5-oxopentanoate. Reaction R04109 (SMALA_4304), as in step 2 of module M00121.
Step 2: (S)-4-Amino-5-oxopentanoate => 5-Aminolevulinate. Reaction R02272 (SMALA_4328), as in step 3 of module M00121.
Step 3: 5-Aminolevulinate => Porphobilinogen. Reaction R00036 (SMALA_4307), as in step 4 of module M00121.
Step 4: Porphobilinogen => Hydroxymethylbilane. Reaction R00084 (SMALA_4305, SMALA_6081), as in step 5 of module M00121.
Step 5: Hydroxymethylbilane => Uroporphyrinogen III. Reaction R03165 (SMALA_3047, SMALA_4306), as in step 6 of module M00121.
Step 6: Uroporphyrinogen III => Coproporphyrinogen III. Reaction R03197 (SMALA_5893), as in step 7 of module M00121.
Step 7: Coproporphyrinogen III => Coproporphyrin III. Coproporphyrinogen III + 3 Oxygen <=> Coproporphyrin III + 3 Hydrogen peroxide (R04178, EC 1.3.3.15). Catalysed by protoporphyrinogen/coproporphyrinogen III oxidase: SMALA_5900.
Step 8: Coproporphyrin III => Fe-coproporphyrin III. Fe-coproporphyrin III + 2 H+ <=> Coproporphyrin III + Fe2+ (R11329, EC 4.99.1.9). Catalysed by protoporphyrin/coproporphyrin ferrochelatase: SMALA_5760.
Step 9: Fe-coproporphyrin III => Heme. Fe-coproporphyrin III + 2 Hydrogen peroxide <=> Heme + 2 CO2 + 4 H2O (R11522, EC 1.3.98.5). Catalysed by hydrogen peroxide-dependent heme synthase: SMALA_5901.

[Siroheme biosynthesis, glutamyl-tRNA => siroheme (module M00846, complete in this genome)]
Step 1: L-Glutamyl-tRNA(Glu) => (S)-4-Amino-5-oxopentanoate. Reaction R04109 (SMALA_4304), as in step 2 of module M00121.
Step 2: (S)-4-Amino-5-oxopentanoate => 5-Aminolevulinate. Reaction R02272 (SMALA_4328), as in step 3 of module M00121.
Step 3: 5-Aminolevulinate => Porphobilinogen. Reaction R00036 (SMALA_4307), as in step 4 of module M00121.
Step 4: Porphobilinogen => Hydroxymethylbilane. Reaction R00084 (SMALA_4305, SMALA_6081), as in step 5 of module M00121.
Step 5: Hydroxymethylbilane => Uroporphyrinogen III. Reaction R03165 (SMALA_3047, SMALA_4306), as in step 6 of module M00121.
Step 6: Uroporphyrinogen III => Precorrin 2. 2 S-Adenosyl-L-methionine + Uroporphyrinogen III <=> 2 S-Adenosyl-L-homocysteine + Precorrin 2 (R03194, EC 2.1.1.107). Catalysed by uroporphyrin-III C-methyltransferase / precorrin-2 dehydrogenase / sirohydrochlorin ferrochelatase: SMALA_6441; uroporphyrinogen III methyltransferase / synthase: SMALA_4306.
Step 7: Precorrin 2 => Sirohydrochlorin. Precorrin 2 + NAD+ <=> Sirohydrochlorin + NADH + H+ (R03947, EC 1.3.1.76). Catalysed by uroporphyrin-III C-methyltransferase / precorrin-2 dehydrogenase / sirohydrochlorin ferrochelatase: SMALA_6441.
Step 8: Sirohydrochlorin => Siroheme. Siroheme + 2 H+ <=> Fe2+ + Sirohydrochlorin (R02864, EC 4.99.1.4). Catalysed by uroporphyrin-III C-methyltransferase / precorrin-2 dehydrogenase / sirohydrochlorin ferrochelatase: SMALA_6441.

[Menaquinone biosynthesis, futalosine pathway (module M00930, complete in this genome)]
Step 1: Chorismate => 3-[(1-Carboxyvinyl)oxy]benzoate. Chorismate <=> 3-[(1-Carboxyvinyl)oxy]benzoate + H2O (R10666, EC 4.2.1.151). Catalysed by chorismate dehydratase: SMALA_4352.
Step 2: 3-[(1-Carboxyvinyl)oxy]benzoate => 6-Amino-6-deoxyfutalosine. S-Adenosyl-L-methionine + 3-[(1-Carboxyvinyl)oxy]benzoate + H2O <=> 6-Amino-6-deoxyfutalosine + L-Methionine + HCO3- (R10667, EC 2.5.1.120). Catalysed by aminodeoxyfutalosine synthase: SMALA_0018, SMALA_4340.
Step 3: 6-Amino-6-deoxyfutalosine => Futalosine. 6-Amino-6-deoxyfutalosine + H2O <=> Futalosine + Ammonia (R10695, EC 3.5.4.40). Catalysed by aminodeoxyfutalosine deaminase: SMALA_5597.
Step 4: Futalosine => Dehypoxanthine futalosine. Futalosine + H2O <=> Dehypoxanthine futalosine + Hypoxanthine (R08587, EC 3.2.2.26). Catalysed by futalosine hydrolase: SMALA_3437.
Step 5: Dehypoxanthine futalosine => Cyclic dehypoxanthine futalosine. Dehypoxanthine futalosine + S-Adenosyl-L-methionine <=> Cyclic dehypoxanthine futalosine + 5'-Deoxyadenosine + L-Methionine (R08588, EC 1.21.98.1). Catalysed by cyclic dehypoxanthinyl futalosine synthase: SMALA_4354.
Step 6: Cyclic dehypoxanthine futalosine => 1,4-Dihydroxy-6-naphthoate. Cyclic dehypoxanthine futalosine <=> 1,4-Dihydroxy-6-naphthoate + Glycerone (R08589, EC 4.1.99.29). Catalysed by 5,8-dihydroxy-2-naphthoate synthase: SMALA_3438.

[Pyrimidine ribonucleotide biosynthesis, UMP => UDP/UTP,CDP/CTP (module M00052, complete in this genome)]
Step 1: UMP <=> UDP. ATP + UMP <=> ADP + UDP (R00158, EC 2.7.4.22). Catalysed by uridylate kinase: SMALA_5579.
Step 2: UDP <=> UTP. ATP + UDP <=> ADP + UTP (R00156, EC 2.7.4.6). Catalysed by nucleoside-diphosphate kinase: SMALA_2611.
Step 3: UTP => CTP. ATP + UTP + Ammonia <=> ADP + Orthophosphate + CTP (R00571, EC 6.3.4.2). Catalysed by CTP synthase: SMALA_1726. Alternatively: ATP + UTP + L-Glutamine + H2O <=> ADP + Orthophosphate + CTP + L-Glutamate (R00573, EC 6.3.4.2). Catalysed by CTP synthase: SMALA_1726.
Step 4: CTP <=> CDP. ATP + CDP <=> ADP + CTP (R00570, EC 2.7.4.6). Catalysed by nucleoside-diphosphate kinase: SMALA_2611.

[NAD biosynthesis, aspartate => quinolinate => NAD (module M00115, complete in this genome)]
Step 1: L-Aspartate => Iminoaspartate. L-Aspartate + Oxygen <=> Iminoaspartate + Hydrogen peroxide (R00481, EC 1.4.3.16). Catalysed by L-aspartate oxidase: SMALA_3561.
Step 2: Iminoaspartate => Quinolinate. Quinolinate + 2 H2O + Orthophosphate <=> Iminoaspartate + Glycerone phosphate (R04292, EC 2.5.1.72). Catalysed by quinolinate synthase: SMALA_2091.
Step 3: Quinolinate => Nicotinate D-ribonucleotide. Nicotinate D-ribonucleotide + Diphosphate + CO2 <=> Quinolinate + 5-Phospho-alpha-D-ribose 1-diphosphate (R03348, EC 2.4.2.19). Catalysed by nicotinate-nucleotide pyrophosphorylase (carboxylating): SMALA_3560.
Step 4: Nicotinate D-ribonucleotide => Deamino-NAD+. ATP + Nicotinate D-ribonucleotide <=> Diphosphate + Deamino-NAD+ (R03005, EC 2.7.7.18). Catalysed by nicotinate-nucleotide adenylyltransferase: SMALA_2589.
Step 5: Deamino-NAD+ => NAD+. ATP + Deamino-NAD+ + L-Glutamine + H2O <=> AMP + Diphosphate + NAD+ + L-Glutamate (R00257, EC 6.3.5.1). Catalysed by NAD+ synthase (glutamine-hydrolysing): SMALA_2165.

[Coenzyme A biosynthesis, pantothenate => CoA (module M00120, complete in this genome)]
Step 1: Pantothenate => D-4'-Phosphopantothenate. ATP + Pantothenate <=> ADP + D-4'-Phosphopantothenate (R03018, EC 2.7.1.33). Catalysed by type I pantothenate kinase: SMALA_4490; type III pantothenate kinase: SMALA_3559.
Step 2: D-4'-Phosphopantothenate => (R)-4'-Phosphopantothenoyl-L-cysteine. CTP + D-4'-Phosphopantothenate + L-Cysteine <=> CMP + Diphosphate + (R)-4'-Phosphopantothenoyl-L-cysteine (R04231, EC 6.3.2.5). Catalysed by phosphopantothenoylcysteine decarboxylase / phosphopantothenate---cysteine ligase: SMALA_6543.
Step 3: (R)-4'-Phosphopantothenoyl-L-cysteine => Pantetheine 4'-phosphate. (R)-4'-Phosphopantothenoyl-L-cysteine <=> Pantetheine 4'-phosphate + CO2 (R03269, EC 4.1.1.36). Catalysed by phosphopantothenoylcysteine decarboxylase / phosphopantothenate---cysteine ligase: SMALA_6543.
Step 4: Pantetheine 4'-phosphate => Dephospho-CoA. ATP + Pantetheine 4'-phosphate <=> Diphosphate + Dephospho-CoA (R03035, EC 2.7.7.3). Catalysed by pantetheine-phosphate adenylyltransferase: SMALA_5533.
Step 5: Dephospho-CoA => CoA. ATP + Dephospho-CoA <=> ADP + CoA (R00130, EC 2.7.1.24). Catalysed by dephospho-CoA kinase: SMALA_1917.

[Biotin biosynthesis, pimeloyl-ACP/CoA => biotin (module M00123, complete in this genome)]
Step 1: Pimeloyl-[acyl-carrier protein] => 8-Amino-7-oxononanoate. Pimeloyl-[acyl-carrier protein] + L-Alanine <=> 8-Amino-7-oxononanoate + Acyl-carrier protein + CO2 (R10124, EC 2.3.1.47). Catalysed by 8-amino-7-oxononanoate synthase: SMALA_6866.
Step 2: New starting compound: Pimeloyl-CoA => 8-Amino-7-oxononanoate. Pimeloyl-CoA + L-Alanine <=> 8-Amino-7-oxononanoate + CoA + CO2 (R03210, EC 2.3.1.47). Catalysed by 8-amino-7-oxononanoate synthase: SMALA_6866.
Step 3: 8-Amino-7-oxononanoate => 7,8-Diaminononanoate. S-Adenosyl-L-methionine + 8-Amino-7-oxononanoate <=> S-Adenosyl-4-methylthio-2-oxobutanoate + 7,8-Diaminononanoate (R03231, EC 2.6.1.62). Catalysed by adenosylmethionine---8-amino-7-oxononanoate aminotransferase: SMALA_6864.
Step 4: 7,8-Diaminononanoate => Dethiobiotin. ATP + 7,8-Diaminononanoate + CO2 <=> ADP + Orthophosphate + Dethiobiotin (R03182, EC 6.3.3.3). Catalysed by dethiobiotin synthetase: SMALA_6863.
Step 5: Dethiobiotin => Biotin. Dethiobiotin + Sulfur donor + 2 S-Adenosyl-L-methionine + 2 e- + 2 H+ <=> Biotin + 2 L-Methionine + 2 5'-Deoxyadenosine (R01078, EC 2.8.1.6). Catalysed by biotin synthase: SMALA_6865.

[Adenine ribonucleotide biosynthesis, IMP => ADP,ATP (module M00049, complete in this genome)]
Step 1: IMP => N6-(1,2-Dicarboxyethyl)-AMP. GTP + IMP + L-Aspartate <=> GDP + Orthophosphate + N6-(1,2-Dicarboxyethyl)-AMP (R01135, EC 6.3.4.4). Catalysed by adenylosuccinate synthase: SMALA_4113.
Step 2: N6-(1,2-Dicarboxyethyl)-AMP => AMP. N6-(1,2-Dicarboxyethyl)-AMP <=> Fumarate + AMP (R01083, EC 4.3.2.2). Catalysed by adenylosuccinate lyase: SMALA_6852.
Step 3: AMP => ADP. ATP + AMP <=> 2 ADP (R00127, EC 2.7.4.3). Catalysed by adenylate kinase: SMALA_4467.
Step 4: ADP => ATP. ATP + NDP <=> ADP + Nucleoside triphosphate (R00331, EC 2.7.4.6). Catalysed by nucleoside-diphosphate kinase: SMALA_2611.

[Lipoic acid biosynthesis, plants and bacteria, octanoyl-ACP => dihydrolipoyl-E2/H (module M00881, complete in this genome)]
Step 1: Octanoyl-[acp] => [Lipoyl-carrier protein E2]-N6-octanoyl-L-lysine. Octanoyl-[acp] + Lipoyl-carrier protein E2 <=> [Lipoyl-carrier protein E2]-N6-octanoyl-L-lysine + Acyl-carrier protein (R12427, EC 2.3.1.181). Catalysed by lipoyl(octanoyl) transferase: SMALA_2115.
Step 2: [Lipoyl-carrier protein E2]-N6-octanoyl-L-lysine => Enzyme N6-(dihydrolipoyl)lysine. [Lipoyl-carrier protein E2]-N6-octanoyl-L-lysine + [Fe-S] cluster scaffold protein carrying a [4Fe-4S]2+ cluster + 2 S-Adenosyl-L-methionine + 2 Reduced [2Fe-2S] ferredoxin + 8 H+ <=> Enzyme N6-(dihydrolipoyl)lysine + [Fe-S] cluster scaffold protein + 2 Hydrogen sulfide + 4 Fe2+ + 2 L-Methionine + 2 5'-Deoxyadenosine + 2 Oxidized [2Fe-2S] ferredoxin (R12423, EC 2.8.1.8). Catalysed by lipoyl synthase: SMALA_2116.
Step 3: From the substrate of step 1: Octanoyl-[acp] => [Glycine cleavage system H]-N6-octanoyl-L-lysine. Octanoyl-[acp] + Glycine cleavage system H <=> [Glycine cleavage system H]-N6-octanoyl-L-lysine + Acyl-carrier protein (R12428, EC 2.3.1.181). Catalysed by lipoyl(octanoyl) transferase: SMALA_2115.
Step 4: [Glycine cleavage system H]-N6-octanoyl-L-lysine => Dihydrolipoylprotein. [Glycine cleavage system H]-N6-octanoyl-L-lysine + [Fe-S] cluster scaffold protein carrying a [4Fe-4S]2+ cluster + 2 S-Adenosyl-L-methionine + 2 Reduced [2Fe-2S] ferredoxin + 8 H+ <=> Dihydrolipoylprotein + [Fe-S] cluster scaffold protein + 2 Hydrogen sulfide + 4 Fe2+ + 2 L-Methionine + 2 5'-Deoxyadenosine + 2 Oxidized [2Fe-2S] ferredoxin (R12424, EC 2.8.1.8). Catalysed by lipoyl synthase: SMALA_2116.

[Cobalamin biosynthesis, anaerobic, uroporphyrinogen III => sirohydrochlorin => cobyrinate a,c-diamide (module M00924, partly present)]
Step 1: Uroporphyrinogen III => Precorrin 2. Reaction R03194 (SMALA_6441, SMALA_4306), as in step 6 of module M00846.
Step 2: Precorrin 2 => Sirohydrochlorin. Reaction R03947 (SMALA_6441), as in step 7 of module M00846.
Step 3: Sirohydrochlorin => Cobalt-sirohydrochlorin. Sirohydrochlorin + Cobalt ion <=> Cobalt-sirohydrochlorin + 2 H+ (R05807, EC 4.99.1.3). Catalysed by sirohydrochlorin cobaltochelatase: SMALA_1817.
Step 4: Cobalt-sirohydrochlorin => Cobalt-factor III. Cobalt-sirohydrochlorin + S-Adenosyl-L-methionine <=> Cobalt-factor III + S-Adenosyl-L-homocysteine (R05808, EC 2.1.1.151). Catalysed by precorrin-2 C20-methyltransferase / precorrin-3B C17-methyltransferase: SMALA_7100.
Step 5: Cobalt-factor III => Cobalt-precorrin 4. Reaction R11580. No gene is listed for this step.
Step 6: Cobalt-precorrin 4 => Cobalt-precorrin 5A. Cobalt-precorrin 4 + S-Adenosyl-L-methionine <=> Cobalt-precorrin 5A + S-Adenosyl-L-homocysteine (R05810, EC 2.1.1.271). Catalysed by precorrin-4/cobalt-precorrin-4 C11-methyltransferase: SMALA_7097.
Step 7: Cobalt-precorrin 5A => Cobalt-precorrin 5B. Cobalt-precorrin 5A + H2O <=> Cobalt-precorrin 5B + Acetaldehyde (R07772, EC 3.7.1.12). Catalysed by cobalt-precorrin 5A hydrolase: SMALA_1816.
Step 8: Cobalt-precorrin 5B => Cobalt-precorrin 6. Cobalt-precorrin 5B + S-Adenosyl-L-methionine <=> Cobalt-precorrin 6 + S-Adenosyl-L-homocysteine (R07773, EC 2.1.1.195). Catalysed by cobalt-precorrin-5B (C1)-methyltransferase: SMALA_7098.
Step 9: Cobalt-precorrin 6 => Cobalt-dihydro-precorrin 6. Cobalt-precorrin 6 + NADH + H+ <=> Cobalt-dihydro-precorrin 6 + NAD+ (R05812, EC 1.3.1.106). Catalysed by precorrin-6A/cobalt-precorrin-6A reductase: SMALA_7099.
Step 10: Cobalt-dihydro-precorrin 6 => Cobalt-precorrin 7. Cobalt-dihydro-precorrin 6 + S-Adenosyl-L-methionine <=> Cobalt-precorrin 7 + S-Adenosyl-L-homocysteine + CO2 (R07774, EC 2.1.1.196). Catalysed by precorrin-6B C5,15-methyltransferase / cobalt-precorrin-6B C5,C15-methyltransferase: SMALA_6439, SMALA_7096.
Step 11: Cobalt-precorrin 7 => Cobalt-precorrin 8. Cobalt-precorrin 7 + S-Adenosyl-L-methionine <=> Cobalt-precorrin 8 + S-Adenosyl-L-homocysteine (R07775, EC 2.1.1.289). Catalysed by precorrin-6B C5,15-methyltransferase / cobalt-precorrin-6B C5,C15-methyltransferase: SMALA_6439, SMALA_7096.
Step 12: Cobalt-precorrin 8 <=> Cobyrinate (R05814, EC 5.4.99.60). Catalysed by precorrin-8X/cobalt-precorrin-8 methylmutase: SMALA_7101.
Step 13: Cobyrinate => Cob(II)yrinate a,c diamide. Cobyrinate + 2 L-Glutamine + 2 ATP + 2 H2O <=> Cob(II)yrinate a,c diamide + 2 L-Glutamate + 2 ADP + 2 Orthophosphate (R05815, EC 6.3.5.11). Catalysed by cobyrinic acid a,c-diamide synthase: SMALA_1815.

[Cobalamin biosynthesis, aerobic, uroporphyrinogen III => precorrin 2 => cobyrinate a,c-diamide (module M00925, partly present)]
Step 1: Uroporphyrinogen III => Precorrin 2. Reaction R03194 (SMALA_6441, SMALA_4306), as in step 6 of module M00846.
Step 2: Precorrin 2 => Precorrin 3A. S-Adenosyl-L-methionine + Precorrin 2 <=> S-Adenosyl-L-homocysteine + Precorrin 3A + H+ (R03948, EC 2.1.1.130). Catalysed by precorrin-2 C20-methyltransferase / precorrin-3B C17-methyltransferase: SMALA_7100.
Step 3: Precorrin 3A => Precorrin 3B. Reaction R05217. No gene is listed for this step.
Step 4: Precorrin 3B => Precorrin 4. S-Adenosyl-L-methionine + Precorrin 3B <=> S-Adenosyl-L-homocysteine + Precorrin 4 (R05180, EC 2.1.1.131). Catalysed by precorrin-2 C20-methyltransferase / precorrin-3B C17-methyltransferase: SMALA_7100.
Step 5: Precorrin 4 => Precorrin 5. S-Adenosyl-L-methionine + Precorrin 4 <=> S-Adenosyl-L-homocysteine + Precorrin 5 (R05181, EC 2.1.1.133). Catalysed by precorrin-4/cobalt-precorrin-4 C11-methyltransferase: SMALA_7097.
Step 6: Precorrin 5 => Precorrin 6X. Reaction R05219. No gene is listed for this step.
Step 7: Precorrin 6X => Precorrin 6Y. Precorrin 6Y + NADP+ <=> Precorrin 6X + NADPH + H+ (R05150, EC 1.3.1.54). Catalysed by precorrin-6A/cobalt-precorrin-6A reductase: SMALA_7099.
Step 8: Precorrin 6Y => Precorrin 8X. 2 S-Adenosyl-L-methionine + Precorrin 6Y <=> 2 S-Adenosyl-L-homocysteine + Precorrin 8X + CO2 (R05149, EC 2.1.1.132). Catalysed by precorrin-6B C5,15-methyltransferase / cobalt-precorrin-6B C5,C15-methyltransferase: SMALA_6439, SMALA_7096.
Step 9: Precorrin 8X <=> Hydrogenobyrinate (R05177, EC 5.4.99.61). Catalysed by precorrin-8X/cobalt-precorrin-8 methylmutase: SMALA_7101.
Step 10: Hydrogenobyrinate => Hydrogenobyrinate a,c diamide. Hydrogenobyrinate + 2 L-Glutamine + 2 ATP + 2 H2O <=> Hydrogenobyrinate a,c diamide + 2 Orthophosphate + 2 L-Glutamate + 2 ADP (R05224, EC 6.3.5.9). Catalysed by cobyrinic acid a,c-diamide synthase: SMALA_1815.
Step 11: Hydrogenobyrinate a,c diamide => Cob(II)yrinate a,c diamide. Hydrogenobyrinate a,c diamide + Cobalt ion + ATP + H2O <=> Cob(II)yrinate a,c diamide + Orthophosphate + ADP + H+ (R05227, EC 6.6.1.2). Catalysed by cobaltochelatase CobN: SMALA_7102.

[De novo pyrimidine biosynthesis, glutamine (+ PRPP) => UMP (module M00051, partly present)]
Step 1: L-Glutamine => Carbamoyl phosphate. 2 ATP + L-Glutamine + HCO3- + H2O <=> 2 ADP + Orthophosphate + L-Glutamate + Carbamoyl phosphate (R00575, EC 6.3.5.5). Catalysed by carbamoyl-phosphate synthase large subunit: SMALA_6537; carbamoyl-phosphate synthase small subunit: SMALA_6536.
Step 2: Carbamoyl phosphate => N-Carbamoyl-L-aspartate. Carbamoyl phosphate + L-Aspartate <=> Orthophosphate + N-Carbamoyl-L-aspartate (R01397, EC 2.1.3.2). Catalysed by aspartate carbamoyltransferase catalytic subunit: SMALA_6533.
Step 3: N-Carbamoyl-L-aspartate => (S)-Dihydroorotate. (S)-Dihydroorotate + H2O <=> N-Carbamoyl-L-aspartate (R01993, EC 3.5.2.3). Catalysed by dihydroorotase: SMALA_6534.
